Model Exported from COBRA Toolbox (hongzhonglu/yeast_GEM_multi_omics_analysis): Glycerolipid metabolism (part 1 of 2)
Organism: Saccharomyces cerevisiae S288C
268 reactions and 23 genes.

- D-glyceraldehyde + H+ + NADPH -> glycerol + NADP(+) in the cytoplasm. alcohol dehydrogenase (glycerol, NADP), encoded by YPR1 or GRE3.
- ATP + glycerone -> ADP + dihydroxyacetone phosphate + H+ in the cytoplasm. dihydroxyacetone kinase, encoded by DAK2 or DAK1.
- glycerol 3-phosphate + H2O -> glycerol + phosphate in the cytoplasm. glycerol-3-phosphatase, encoded by GPP2 or GPP1.
- 2 H+ + palmitoyl-CoA + glycerol 3-phosphate -> CoA + 1-acyl-sn-glycerol 3-phosphate (16:0) in the cytoplasm. glycerol-3-phosphate acyltransferase (16:0), ER membrane, encoded by SCT1 or GPT2. model.S(1281,1000) curated (PR #222)
- palmitoleoyl-CoA(4-) + 1-acyl-sn-glycerol 3-phosphate (16:0) -> CoA + phosphatidate (1-16:0, 2-16:1) in the cytoplasm. 1-acyl-sn-glycerol-3-phosphate acyltransferase (1-16:0, 2-16:1), ER membrane, encoded by ALE1.
- H2O + phosphatidate (1-16:0, 2-16:1) -> 2 H+ + phosphate + diglyceride (1-16:0, 2-16:1) in the cytoplasm. PA phosphatase (1-16:0, 2-16:1), ER membrane, encoded by PAH1. model.S(1281,1036) curated (PR #222)
- diglyceride (1-16:0, 2-16:1) + phosphatidylethanolamine (1-16:0, 2-16:1) <-> triglyceride (1-16:0, 2-16:1, 3-16:1) + 1-acylglycerophosphoethanolamine (16:0) in the cytoplasm. PE (1-16:0, 2-16:1) diacylglycerol (1-16:0, 2-16:1) acyltransferase, ER membrane, encoded by LRO1.
- diglyceride (1-16:0, 2-16:1) + phosphatidylethanolamine (1-16:1, 2-16:1) <-> triglyceride (1-16:0, 2-16:1, 3-16:1) + 1-acylglycerophosphoethanolamine (16:1) in the cytoplasm. PE (1-16:1, 2-16:1) diacylglycerol (1-16:0, 2-16:1) acyltransferase, ER membrane, encoded by LRO1.
- diglyceride (1-16:0, 2-16:1) + phosphatidylethanolamine (1-18:0, 2-16:1) <-> triglyceride (1-16:0, 2-16:1, 3-16:1) + 1-acylglycerophosphoethanolamine (18:0) in the cytoplasm. PE (1-18:0, 2-16:1) diacylglycerol (1-16:0, 2-16:1) acyltransferase, ER membrane, encoded by LRO1.
- diglyceride (1-16:0, 2-16:1) + phosphatidylethanolamine (1-18:1, 2-16:1) <-> triglyceride (1-16:0, 2-16:1, 3-16:1) + 1-acylglycerophosphoethanolamine (18:1) in the cytoplasm. PE (1-18:1, 2-16:1) diacylglycerol (1-16:0, 2-16:1) acyltransferase, ER membrane, encoded by LRO1.
- diglyceride (1-16:0, 2-16:1) + phosphatidylcholine (1-16:0, 2-16:1) <-> triglyceride (1-16:0, 2-16:1, 3-16:1) + 1-acylglycerophosphocholine (16:0) in the cytoplasm. PC (1-16:0, 2-16:1) diacylglycerol (1-16:0, 2-16:1) acyltransferase, ER membrane, encoded by LRO1.
- diglyceride (1-16:0, 2-16:1) + phosphatidylcholine (1-16:1, 2-16:1) <-> triglyceride (1-16:0, 2-16:1, 3-16:1) + 1-acylglycerophosphocholine (16:1) in the cytoplasm. PC (1-16:1, 2-16:1) diacylglycerol (1-16:0, 2-16:1) acyltransferase, ER membrane, encoded by LRO1.
- diglyceride (1-16:0, 2-16:1) + phosphatidylcholine (1-18:0, 2-16:1) <-> triglyceride (1-16:0, 2-16:1, 3-16:1) + 1-acylglycerophosphocholine (18:0) in the cytoplasm. PC (1-18:0, 2-16:1) diacylglycerol (1-16:0, 2-16:1) acyltransferase, ER membrane, encoded by LRO1.
- diglyceride (1-16:0, 2-16:1) + phosphatidylcholine (1-18:1, 2-16:1) <-> triglyceride (1-16:0, 2-16:1, 3-16:1) + 1-acylglycerophosphocholine (18:1) in the cytoplasm. PC (1-18:1, 2-16:1) diacylglycerol (1-16:0, 2-16:1) acyltransferase, ER membrane, encoded by LRO1.
- diglyceride (1-16:0, 2-16:1) + phosphatidylcholine (1-18:1, 2-18:1) <-> triglyceride (1-16:0, 2-16:1, 3-18:1) + 1-acylglycerophosphocholine (18:1) in the cytoplasm. PC (1-18:1, 2-18:1) diacylglycerol (1-16:0, 2-16:1) acyltransferase, ER membrane, encoded by LRO1.
- diglyceride (1-16:0, 2-16:1) + phosphatidylethanolamine (1-16:0, 2-18:1) <-> triglyceride (1-16:0, 2-16:1, 3-18:1) + 1-acylglycerophosphoethanolamine (16:0) in the cytoplasm. PE (1-16:0, 2-18:1) diacylglycerol (1-16:0, 2-16:1) acyltransferase, ER membrane, encoded by LRO1.
- diglyceride (1-16:0, 2-16:1) + phosphatidylethanolamine (1-16:1, 2-18:1) <-> triglyceride (1-16:0, 2-16:1, 3-18:1) + 1-acylglycerophosphoethanolamine (16:1) in the cytoplasm. PE (1-16:1, 2-18:1) diacylglycerol (1-16:0, 2-16:1) acyltransferase, ER membrane, encoded by LRO1.
- diglyceride (1-16:0, 2-16:1) + phosphatidylethanolamine (1-18:0, 2-18:1) <-> triglyceride (1-16:0, 2-16:1, 3-18:1) + 1-acylglycerophosphoethanolamine (18:0) in the cytoplasm. PE (1-18:0, 2-18:1) diacylglycerol (1-16:0, 2-16:1) acyltransferase, ER membrane, encoded by LRO1.
- diglyceride (1-16:0, 2-16:1) + phosphatidylethanolamine (1-18:1, 2-18:1) <-> triglyceride (1-16:0, 2-16:1, 3-18:1) + 1-acylglycerophosphoethanolamine (18:1) in the cytoplasm. PE (1-18:1, 2-18:1) diacylglycerol (1-16:0, 2-16:1) acyltransferase, ER membrane, encoded by LRO1.
- diglyceride (1-16:0, 2-16:1) + phosphatidylcholine (1-16:0, 2-18:1) <-> triglyceride (1-16:0, 2-16:1, 3-18:1) + 1-acylglycerophosphocholine (16:0) in the cytoplasm. PC (1-16:0, 2-18:1) diacylglycerol (1-16:0, 2-16:1) acyltransferase, ER membrane, encoded by LRO1.
- diglyceride (1-16:0, 2-16:1) + phosphatidylcholine (1-16:1, 2-18:1) <-> triglyceride (1-16:0, 2-16:1, 3-18:1) + 1-acylglycerophosphocholine (16:1) in the cytoplasm. PC (1-16:1, 2-18:1) diacylglycerol (1-16:0, 2-16:1) acyltransferase, ER membrane, encoded by LRO1.
- diglyceride (1-16:0, 2-16:1) + phosphatidylcholine (1-18:0, 2-18:1) <-> triglyceride (1-16:0, 2-16:1, 3-18:1) + 1-acylglycerophosphocholine (18:0) in the cytoplasm. PC (1-18:0, 2-18:1) diacylglycerol (1-16:0, 2-16:1) acyltransferase, ER membrane, encoded by LRO1.
- diglyceride (1-16:1, 2-16:1) + phosphatidylcholine (1-18:0, 2-16:1) <-> triglyceride (1-16:1, 2-16:1, 3-16:1) + 1-acylglycerophosphocholine (18:0) in the cytoplasm. PC (1-18:0, 2-16:1) diacylglycerol (1-16:1, 2-16:1) acyltransferase, ER membrane, encoded by LRO1.
- diglyceride (1-16:1, 2-16:1) + phosphatidylethanolamine (1-16:0, 2-16:1) <-> triglyceride (1-16:1, 2-16:1, 3-16:1) + 1-acylglycerophosphoethanolamine (16:0) in the cytoplasm. PE (1-16:0, 2-16:1) diacylglycerol (1-16:1, 2-16:1) acyltransferase, ER membrane, encoded by LRO1.
- diglyceride (1-16:1, 2-16:1) + phosphatidylethanolamine (1-16:1, 2-16:1) <-> triglyceride (1-16:1, 2-16:1, 3-16:1) + 1-acylglycerophosphoethanolamine (16:1) in the cytoplasm. PE (1-16:1, 2-16:1) diacylglycerol (1-16:1, 2-16:1) acyltransferase, ER membrane, encoded by LRO1.
- diglyceride (1-16:1, 2-16:1) + phosphatidylethanolamine (1-18:0, 2-16:1) <-> triglyceride (1-16:1, 2-16:1, 3-16:1) + 1-acylglycerophosphoethanolamine (18:0) in the cytoplasm. PE (1-18:0, 2-16:1) diacylglycerol (1-16:1, 2-16:1) acyltransferase, ER membrane, encoded by LRO1.
- diglyceride (1-16:1, 2-16:1) + phosphatidylethanolamine (1-18:1, 2-16:1) <-> triglyceride (1-16:1, 2-16:1, 3-16:1) + 1-acylglycerophosphoethanolamine (18:1) in the cytoplasm. PE (1-18:1, 2-16:1) diacylglycerol (1-16:1, 2-16:1) acyltransferase, ER membrane, encoded by LRO1.
- diglyceride (1-16:1, 2-16:1) + phosphatidylcholine (1-16:0, 2-16:1) <-> triglyceride (1-16:1, 2-16:1, 3-16:1) + 1-acylglycerophosphocholine (16:0) in the cytoplasm. PC (1-16:0, 2-16:1) diacylglycerol (1-16:1, 2-16:1) acyltransferase, ER membrane, encoded by LRO1.
- diglyceride (1-16:1, 2-16:1) + phosphatidylcholine (1-16:1, 2-16:1) <-> triglyceride (1-16:1, 2-16:1, 3-16:1) + 1-acylglycerophosphocholine (16:1) in the cytoplasm. PC (1-16:1, 2-16:1) diacylglycerol (1-16:1, 2-16:1) acyltransferase, ER membrane, encoded by LRO1.
- diglyceride (1-16:1, 2-16:1) + phosphatidylcholine (1-18:1, 2-16:1) <-> triglyceride (1-16:1, 2-16:1, 3-16:1) + 1-acylglycerophosphocholine (18:1) in the cytoplasm. PC (1-18:1, 2-16:1) diacylglycerol (1-16:1, 2-16:1) acyltransferase, ER membrane, encoded by LRO1.
- diglyceride (1-16:1, 2-16:1) + phosphatidylcholine (1-18:1, 2-18:1) <-> triglyceride (1-16:1, 2-16:1, 3-18:1) + 1-acylglycerophosphocholine (18:1) in the cytoplasm. PC (1-18:1, 2-18:1) diacylglycerol (1-16:1, 2-16:1) acyltransferase, ER membrane, encoded by LRO1.
- diglyceride (1-16:1, 2-16:1) + phosphatidylethanolamine (1-16:0, 2-18:1) <-> triglyceride (1-16:1, 2-16:1, 3-18:1) + 1-acylglycerophosphoethanolamine (16:0) in the cytoplasm. PE (1-16:0, 2-18:1) diacylglycerol (1-16:1, 2-16:1) acyltransferase, ER membrane, encoded by LRO1.
- diglyceride (1-16:1, 2-16:1) + phosphatidylethanolamine (1-16:1, 2-18:1) <-> triglyceride (1-16:1, 2-16:1, 3-18:1) + 1-acylglycerophosphoethanolamine (16:1) in the cytoplasm. PE (1-16:1, 2-18:1) diacylglycerol (1-16:1, 2-16:1) acyltransferase, ER membrane, encoded by LRO1.
- diglyceride (1-16:1, 2-16:1) + phosphatidylethanolamine (1-18:0, 2-18:1) <-> triglyceride (1-16:1, 2-16:1, 3-18:1) + 1-acylglycerophosphoethanolamine (18:0) in the cytoplasm. PE (1-18:0, 2-18:1) diacylglycerol (1-16:1, 2-16:1) acyltransferase, ER membrane, encoded by LRO1.
- diglyceride (1-16:1, 2-16:1) + phosphatidylethanolamine (1-18:1, 2-18:1) <-> triglyceride (1-16:1, 2-16:1, 3-18:1) + 1-acylglycerophosphoethanolamine (18:1) in the cytoplasm. PE (1-18:1, 2-18:1) diacylglycerol (1-16:1, 2-16:1) acyltransferase, ER membrane, encoded by LRO1.
- diglyceride (1-16:1, 2-16:1) + phosphatidylcholine (1-16:0, 2-18:1) <-> triglyceride (1-16:1, 2-16:1, 3-18:1) + 1-acylglycerophosphocholine (16:0) in the cytoplasm. PC (1-16:0, 2-18:1) diacylglycerol (1-16:1, 2-16:1) acyltransferase, ER membrane, encoded by LRO1.
- diglyceride (1-16:1, 2-16:1) + phosphatidylcholine (1-16:1, 2-18:1) <-> triglyceride (1-16:1, 2-16:1, 3-18:1) + 1-acylglycerophosphocholine (16:1) in the cytoplasm. PC (1-16:1, 2-18:1) diacylglycerol (1-16:1, 2-16:1) acyltransferase, ER membrane, encoded by LRO1.
- diglyceride (1-16:1, 2-16:1) + phosphatidylcholine (1-18:0, 2-18:1) <-> triglyceride (1-16:1, 2-16:1, 3-18:1) + 1-acylglycerophosphocholine (18:0) in the cytoplasm. PC (1-18:0, 2-18:1) diacylglycerol (1-16:1, 2-16:1) acyltransferase, ER membrane, encoded by LRO1.
- diglyceride (1-18:0, 2-16:1) + phosphatidylcholine (1-18:0, 2-16:1) <-> triglyceride (1-18:0, 2-16:1, 3-16:1) + 1-acylglycerophosphocholine (18:0) in the cytoplasm. PC (1-18:0, 2-16:1) diacylglycerol (1-18:0, 2-16:1) acyltransferase, ER membrane, encoded by LRO1.
- diglyceride (1-18:0, 2-16:1) + phosphatidylethanolamine (1-16:0, 2-16:1) <-> triglyceride (1-18:0, 2-16:1, 3-16:1) + 1-acylglycerophosphoethanolamine (16:0) in the cytoplasm. PE (1-16:0, 2-16:1) diacylglycerol (1-18:0, 2-16:1) acyltransferase, ER membrane, encoded by LRO1.
- diglyceride (1-18:0, 2-16:1) + phosphatidylethanolamine (1-16:1, 2-16:1) <-> triglyceride (1-18:0, 2-16:1, 3-16:1) + 1-acylglycerophosphoethanolamine (16:1) in the cytoplasm. PE (1-16:1, 2-16:1) diacylglycerol (1-18:0, 2-16:1) acyltransferase, ER membrane, encoded by LRO1.
- diglyceride (1-18:0, 2-16:1) + phosphatidylethanolamine (1-18:0, 2-16:1) <-> triglyceride (1-18:0, 2-16:1, 3-16:1) + 1-acylglycerophosphoethanolamine (18:0) in the cytoplasm. PE (1-18:0, 2-16:1) diacylglycerol (1-18:0, 2-16:1) acyltransferase, ER membrane, encoded by LRO1.
- diglyceride (1-18:0, 2-16:1) + phosphatidylethanolamine (1-18:1, 2-16:1) <-> triglyceride (1-18:0, 2-16:1, 3-16:1) + 1-acylglycerophosphoethanolamine (18:1) in the cytoplasm. PE (1-18:1, 2-16:1) diacylglycerol (1-18:0, 2-16:1) acyltransferase, ER membrane, encoded by LRO1.
- diglyceride (1-18:0, 2-16:1) + phosphatidylcholine (1-16:0, 2-16:1) <-> triglyceride (1-18:0, 2-16:1, 3-16:1) + 1-acylglycerophosphocholine (16:0) in the cytoplasm. PC (1-16:0, 2-16:1) diacylglycerol (1-18:0, 2-16:1) acyltransferase, ER membrane, encoded by LRO1.
- diglyceride (1-18:0, 2-16:1) + phosphatidylcholine (1-16:1, 2-16:1) <-> triglyceride (1-18:0, 2-16:1, 3-16:1) + 1-acylglycerophosphocholine (16:1) in the cytoplasm. PC (1-16:1, 2-16:1) diacylglycerol (1-18:0, 2-16:1) acyltransferase, ER membrane, encoded by LRO1.
- diglyceride (1-18:0, 2-16:1) + phosphatidylcholine (1-18:1, 2-16:1) <-> triglyceride (1-18:0, 2-16:1, 3-16:1) + 1-acylglycerophosphocholine (18:1) in the cytoplasm. PC (1-18:1, 2-16:1) diacylglycerol (1-18:0, 2-16:1) acyltransferase, ER membrane, encoded by LRO1.
- diglyceride (1-18:0, 2-16:1) + phosphatidylcholine (1-18:1, 2-18:1) <-> triglyceride (1-18:0, 2-16:1, 3-18:1) + 1-acylglycerophosphocholine (18:1) in the cytoplasm. PC (1-18:1, 2-18:1) diacylglycerol (1-18:0, 2-16:1) acyltransferase, ER membrane, encoded by LRO1.
- diglyceride (1-18:0, 2-16:1) + phosphatidylethanolamine (1-16:0, 2-18:1) <-> triglyceride (1-18:0, 2-16:1, 3-18:1) + 1-acylglycerophosphoethanolamine (16:0) in the cytoplasm. PE (1-16:0, 2-18:1) diacylglycerol (1-18:0, 2-16:1) acyltransferase, ER membrane, encoded by LRO1.
- diglyceride (1-18:0, 2-16:1) + phosphatidylethanolamine (1-16:1, 2-18:1) <-> triglyceride (1-18:0, 2-16:1, 3-18:1) + 1-acylglycerophosphoethanolamine (16:1) in the cytoplasm. PE (1-16:1, 2-18:1) diacylglycerol (1-18:0, 2-16:1) acyltransferase, ER membrane, encoded by LRO1.
- diglyceride (1-18:0, 2-16:1) + phosphatidylethanolamine (1-18:0, 2-18:1) <-> triglyceride (1-18:0, 2-16:1, 3-18:1) + 1-acylglycerophosphoethanolamine (18:0) in the cytoplasm. PE (1-18:0, 2-18:1) diacylglycerol (1-18:0, 2-16:1) acyltransferase, ER membrane, encoded by LRO1.
- diglyceride (1-18:0, 2-16:1) + phosphatidylethanolamine (1-18:1, 2-18:1) <-> triglyceride (1-18:0, 2-16:1, 3-18:1) + 1-acylglycerophosphoethanolamine (18:1) in the cytoplasm. PE (1-18:1, 2-18:1) diacylglycerol (1-18:0, 2-16:1) acyltransferase, ER membrane, encoded by LRO1.
- diglyceride (1-18:0, 2-16:1) + phosphatidylcholine (1-16:0, 2-18:1) <-> triglyceride (1-18:0, 2-16:1, 3-18:1) + 1-acylglycerophosphocholine (16:0) in the cytoplasm. PC (1-16:0, 2-18:1) diacylglycerol (1-18:0, 2-16:1) acyltransferase, ER membrane, encoded by LRO1.
- diglyceride (1-18:0, 2-16:1) + phosphatidylcholine (1-16:1, 2-18:1) <-> triglyceride (1-18:0, 2-16:1, 3-18:1) + 1-acylglycerophosphocholine (16:1) in the cytoplasm. PC (1-16:1, 2-18:1) diacylglycerol (1-18:0, 2-16:1) acyltransferase, ER membrane, encoded by LRO1.
- diglyceride (1-18:0, 2-16:1) + phosphatidylcholine (1-18:0, 2-18:1) <-> triglyceride (1-18:0, 2-16:1, 3-18:1) + 1-acylglycerophosphocholine (18:0) in the cytoplasm. PC (1-18:0, 2-18:1) diacylglycerol (1-18:0, 2-16:1) acyltransferase, ER membrane, encoded by LRO1.
- diglyceride (1-18:1, 2-16:1) + phosphatidylcholine (1-18:0, 2-16:1) <-> triglyceride (1-18:1, 2-16:1, 3-16:1) + 1-acylglycerophosphocholine (18:0) in the cytoplasm. PC (1-18:0, 2-16:1) diacylglycerol (1-18:1, 2-16:1) acyltransferase, ER membrane, encoded by LRO1.
- diglyceride (1-18:1, 2-16:1) + phosphatidylethanolamine (1-16:0, 2-16:1) <-> triglyceride (1-18:1, 2-16:1, 3-16:1) + 1-acylglycerophosphoethanolamine (16:0) in the cytoplasm. PE (1-16:0, 2-16:1) diacylglycerol (1-18:1, 2-16:1) acyltransferase, ER membrane, encoded by LRO1.
- diglyceride (1-18:1, 2-16:1) + phosphatidylethanolamine (1-16:1, 2-16:1) <-> triglyceride (1-18:1, 2-16:1, 3-16:1) + 1-acylglycerophosphoethanolamine (16:1) in the cytoplasm. PE (1-16:1, 2-16:1) diacylglycerol (1-18:1, 2-16:1) acyltransferase, ER membrane, encoded by LRO1.
- diglyceride (1-18:1, 2-16:1) + phosphatidylethanolamine (1-18:0, 2-16:1) <-> triglyceride (1-18:1, 2-16:1, 3-16:1) + 1-acylglycerophosphoethanolamine (18:0) in the cytoplasm. PE (1-18:0, 2-16:1) diacylglycerol (1-18:1, 2-16:1) acyltransferase, ER membrane, encoded by LRO1.
- diglyceride (1-18:1, 2-16:1) + phosphatidylethanolamine (1-18:1, 2-16:1) <-> triglyceride (1-18:1, 2-16:1, 3-16:1) + 1-acylglycerophosphoethanolamine (18:1) in the cytoplasm. PE (1-18:1, 2-16:1) diacylglycerol (1-18:1, 2-16:1) acyltransferase, ER membrane, encoded by LRO1.
- diglyceride (1-18:1, 2-16:1) + phosphatidylcholine (1-16:0, 2-16:1) <-> triglyceride (1-18:1, 2-16:1, 3-16:1) + 1-acylglycerophosphocholine (16:0) in the cytoplasm. PC (1-16:0, 2-16:1) diacylglycerol (1-18:1, 2-16:1) acyltransferase, ER membrane, encoded by LRO1.
- diglyceride (1-18:1, 2-16:1) + phosphatidylcholine (1-16:1, 2-16:1) <-> triglyceride (1-18:1, 2-16:1, 3-16:1) + 1-acylglycerophosphocholine (16:1) in the cytoplasm. PC (1-16:1, 2-16:1) diacylglycerol (1-18:1, 2-16:1) acyltransferase, ER membrane, encoded by LRO1.
- diglyceride (1-18:1, 2-16:1) + phosphatidylcholine (1-18:1, 2-16:1) <-> triglyceride (1-18:1, 2-16:1, 3-16:1) + 1-acylglycerophosphocholine (18:1) in the cytoplasm. PC (1-18:1, 2-16:1) diacylglycerol (1-18:1, 2-16:1) acyltransferase, ER membrane, encoded by LRO1.
- diglyceride (1-18:1, 2-16:1) + phosphatidylcholine (1-18:1, 2-18:1) <-> triglyceride (1-18:1, 2-16:1, 3-18:1) + 1-acylglycerophosphocholine (18:1) in the cytoplasm. PC (1-18:1, 2-18:1) diacylglycerol (1-18:1, 2-16:1) acyltransferase, ER membrane, encoded by LRO1.
- diglyceride (1-18:1, 2-16:1) + phosphatidylethanolamine (1-16:0, 2-18:1) <-> triglyceride (1-18:1, 2-16:1, 3-18:1) + 1-acylglycerophosphoethanolamine (16:0) in the cytoplasm. PE (1-16:0, 2-18:1) diacylglycerol (1-18:1, 2-16:1) acyltransferase, ER membrane, encoded by LRO1.
- diglyceride (1-18:1, 2-16:1) + phosphatidylethanolamine (1-16:1, 2-18:1) <-> triglyceride (1-18:1, 2-16:1, 3-18:1) + 1-acylglycerophosphoethanolamine (16:1) in the cytoplasm. PE (1-16:1, 2-18:1) diacylglycerol (1-18:1, 2-16:1) acyltransferase, ER membrane, encoded by LRO1.
- diglyceride (1-18:1, 2-16:1) + phosphatidylethanolamine (1-18:0, 2-18:1) <-> triglyceride (1-18:1, 2-16:1, 3-18:1) + 1-acylglycerophosphoethanolamine (18:0) in the cytoplasm. PE (1-18:0, 2-18:1) diacylglycerol (1-18:1, 2-16:1) acyltransferase, ER membrane, encoded by LRO1.
- diglyceride (1-18:1, 2-16:1) + phosphatidylethanolamine (1-18:1, 2-18:1) <-> triglyceride (1-18:1, 2-16:1, 3-18:1) + 1-acylglycerophosphoethanolamine (18:1) in the cytoplasm. PE (1-18:1, 2-18:1) diacylglycerol (1-18:1, 2-16:1) acyltransferase, ER membrane, encoded by LRO1.
- diglyceride (1-18:1, 2-16:1) + phosphatidylcholine (1-16:0, 2-18:1) <-> triglyceride (1-18:1, 2-16:1, 3-18:1) + 1-acylglycerophosphocholine (16:0) in the cytoplasm. PC (1-16:0, 2-18:1) diacylglycerol (1-18:1, 2-16:1) acyltransferase, ER membrane, encoded by LRO1.
- diglyceride (1-18:1, 2-16:1) + phosphatidylcholine (1-16:1, 2-18:1) <-> triglyceride (1-18:1, 2-16:1, 3-18:1) + 1-acylglycerophosphocholine (16:1) in the cytoplasm. PC (1-16:1, 2-18:1) diacylglycerol (1-18:1, 2-16:1) acyltransferase, ER membrane, encoded by LRO1.
- diglyceride (1-18:1, 2-16:1) + phosphatidylcholine (1-18:0, 2-18:1) <-> triglyceride (1-18:1, 2-16:1, 3-18:1) + 1-acylglycerophosphocholine (18:0) in the cytoplasm. PC (1-18:0, 2-18:1) diacylglycerol (1-18:1, 2-16:1) acyltransferase, ER membrane, encoded by LRO1.
- diglyceride (1-16:0, 2-18:1) + phosphatidylcholine (1-18:0, 2-16:1) <-> triglyceride (1-16:0, 2-18:1, 3-16:1) + 1-acylglycerophosphocholine (18:0) in the cytoplasm. PC (1-18:0, 2-16:1) diacylglycerol (1-16:0, 2-18:1) acyltransferase, ER membrane, encoded by LRO1.
- diglyceride (1-16:0, 2-18:1) + phosphatidylethanolamine (1-16:0, 2-16:1) <-> triglyceride (1-16:0, 2-18:1, 3-16:1) + 1-acylglycerophosphoethanolamine (16:0) in the cytoplasm. PE (1-16:0, 2-16:1) diacylglycerol (1-16:0, 2-18:1) acyltransferase, ER membrane, encoded by LRO1.
- diglyceride (1-16:0, 2-18:1) + phosphatidylethanolamine (1-16:1, 2-16:1) <-> triglyceride (1-16:0, 2-18:1, 3-16:1) + 1-acylglycerophosphoethanolamine (16:1) in the cytoplasm. PE (1-16:1, 2-16:1) diacylglycerol (1-16:0, 2-18:1) acyltransferase, ER membrane, encoded by LRO1.
- diglyceride (1-16:0, 2-18:1) + phosphatidylethanolamine (1-18:0, 2-16:1) <-> triglyceride (1-16:0, 2-18:1, 3-16:1) + 1-acylglycerophosphoethanolamine (18:0) in the cytoplasm. PE (1-18:0, 2-16:1) diacylglycerol (1-16:0, 2-18:1) acyltransferase, ER membrane, encoded by LRO1.
- diglyceride (1-16:0, 2-18:1) + phosphatidylethanolamine (1-18:1, 2-16:1) <-> triglyceride (1-16:0, 2-18:1, 3-16:1) + 1-acylglycerophosphoethanolamine (18:1) in the cytoplasm. PE (1-18:1, 2-16:1) diacylglycerol (1-16:0, 2-18:1) acyltransferase, ER membrane, encoded by LRO1.
- diglyceride (1-16:0, 2-18:1) + phosphatidylcholine (1-16:0, 2-16:1) <-> triglyceride (1-16:0, 2-18:1, 3-16:1) + 1-acylglycerophosphocholine (16:0) in the cytoplasm. PC (1-16:0, 2-16:1) diacylglycerol (1-16:0, 2-18:1) acyltransferase, ER membrane, encoded by LRO1.
- diglyceride (1-16:0, 2-18:1) + phosphatidylcholine (1-16:1, 2-16:1) <-> triglyceride (1-16:0, 2-18:1, 3-16:1) + 1-acylglycerophosphocholine (16:1) in the cytoplasm. PC (1-16:1, 2-16:1) diacylglycerol (1-16:0, 2-18:1) acyltransferase, ER membrane, encoded by LRO1.
- diglyceride (1-16:0, 2-18:1) + phosphatidylcholine (1-18:1, 2-16:1) <-> triglyceride (1-16:0, 2-18:1, 3-16:1) + 1-acylglycerophosphocholine (18:1) in the cytoplasm. PC (1-18:1, 2-16:1) diacylglycerol (1-16:0, 2-18:1) acyltransferase, ER membrane, encoded by LRO1.
- diglyceride (1-16:0, 2-18:1) + phosphatidylcholine (1-18:1, 2-18:1) <-> triglyceride (1-16:0, 2-18:1, 3-18:1) + 1-acylglycerophosphocholine (18:1) in the cytoplasm. PC (1-18:1, 2-18:1) diacylglycerol (1-16:0, 2-18:1) acyltransferase, ER membrane, encoded by LRO1.
- diglyceride (1-16:0, 2-18:1) + phosphatidylethanolamine (1-16:0, 2-18:1) <-> triglyceride (1-16:0, 2-18:1, 3-18:1) + 1-acylglycerophosphoethanolamine (16:0) in the cytoplasm. PE (1-16:0, 2-18:1) diacylglycerol (1-16:0, 2-18:1) acyltransferase, ER membrane, encoded by LRO1.
- diglyceride (1-16:0, 2-18:1) + phosphatidylethanolamine (1-16:1, 2-18:1) <-> triglyceride (1-16:0, 2-18:1, 3-18:1) + 1-acylglycerophosphoethanolamine (16:1) in the cytoplasm. PE (1-16:1, 2-18:1) diacylglycerol (1-16:0, 2-18:1) acyltransferase, ER membrane, encoded by LRO1.
- diglyceride (1-16:0, 2-18:1) + phosphatidylethanolamine (1-18:0, 2-18:1) <-> triglyceride (1-16:0, 2-18:1, 3-18:1) + 1-acylglycerophosphoethanolamine (18:0) in the cytoplasm. PE (1-18:0, 2-18:1) diacylglycerol (1-16:0, 2-18:1) acyltransferase, ER membrane, encoded by LRO1.
- diglyceride (1-16:0, 2-18:1) + phosphatidylethanolamine (1-18:1, 2-18:1) <-> triglyceride (1-16:0, 2-18:1, 3-18:1) + 1-acylglycerophosphoethanolamine (18:1) in the cytoplasm. PE (1-18:1, 2-18:1) diacylglycerol (1-16:0, 2-18:1) acyltransferase, ER membrane, encoded by LRO1.
- diglyceride (1-16:0, 2-18:1) + phosphatidylcholine (1-16:0, 2-18:1) <-> triglyceride (1-16:0, 2-18:1, 3-18:1) + 1-acylglycerophosphocholine (16:0) in the cytoplasm. PC (1-16:0, 2-18:1) diacylglycerol (1-16:0, 2-18:1) acyltransferase, ER membrane, encoded by LRO1.
- diglyceride (1-16:0, 2-18:1) + phosphatidylcholine (1-16:1, 2-18:1) <-> triglyceride (1-16:0, 2-18:1, 3-18:1) + 1-acylglycerophosphocholine (16:1) in the cytoplasm. PC (1-16:1, 2-18:1) diacylglycerol (1-16:0, 2-18:1) acyltransferase, ER membrane, encoded by LRO1.
- diglyceride (1-16:0, 2-18:1) + phosphatidylcholine (1-18:0, 2-18:1) <-> triglyceride (1-16:0, 2-18:1, 3-18:1) + 1-acylglycerophosphocholine (18:0) in the cytoplasm. PC (1-18:0, 2-18:1) diacylglycerol (1-16:0, 2-18:1) acyltransferase, ER membrane, encoded by LRO1.
- diglyceride (1-16:1, 2-18:1) + phosphatidylcholine (1-18:0, 2-16:1) <-> triglyceride (1-16:1, 2-18:1, 3-16:1) + 1-acylglycerophosphocholine (18:0) in the cytoplasm. PC (1-18:0, 2-16:1) diacylglycerol (1-16:1, 2-18:1) acyltransferase, ER membrane, encoded by LRO1.
- diglyceride (1-16:1, 2-18:1) + phosphatidylethanolamine (1-16:0, 2-16:1) <-> triglyceride (1-16:1, 2-18:1, 3-16:1) + 1-acylglycerophosphoethanolamine (16:0) in the cytoplasm. PE (1-16:0, 2-16:1) diacylglycerol (1-16:1, 2-18:1) acyltransferase, ER membrane, encoded by LRO1.
- diglyceride (1-16:1, 2-18:1) + phosphatidylethanolamine (1-16:1, 2-16:1) <-> triglyceride (1-16:1, 2-18:1, 3-16:1) + 1-acylglycerophosphoethanolamine (16:1) in the cytoplasm. PE (1-16:1, 2-16:1) diacylglycerol (1-16:1, 2-18:1) acyltransferase, ER membrane, encoded by LRO1.
- diglyceride (1-16:1, 2-18:1) + phosphatidylethanolamine (1-18:0, 2-16:1) <-> triglyceride (1-16:1, 2-18:1, 3-16:1) + 1-acylglycerophosphoethanolamine (18:0) in the cytoplasm. PE (1-18:0, 2-16:1) diacylglycerol (1-16:1, 2-18:1) acyltransferase, ER membrane, encoded by LRO1.
- diglyceride (1-16:1, 2-18:1) + phosphatidylethanolamine (1-18:1, 2-16:1) <-> triglyceride (1-16:1, 2-18:1, 3-16:1) + 1-acylglycerophosphoethanolamine (18:1) in the cytoplasm. PE (1-18:1, 2-16:1) diacylglycerol (1-16:1, 2-18:1) acyltransferase, ER membrane, encoded by LRO1.
- diglyceride (1-16:1, 2-18:1) + phosphatidylcholine (1-16:0, 2-16:1) <-> triglyceride (1-16:1, 2-18:1, 3-16:1) + 1-acylglycerophosphocholine (16:0) in the cytoplasm. PC (1-16:0, 2-16:1) diacylglycerol (1-16:1, 2-18:1) acyltransferase, ER membrane, encoded by LRO1.
- diglyceride (1-16:1, 2-18:1) + phosphatidylcholine (1-16:1, 2-16:1) <-> triglyceride (1-16:1, 2-18:1, 3-16:1) + 1-acylglycerophosphocholine (16:1) in the cytoplasm. PC (1-16:1, 2-16:1) diacylglycerol (1-16:1, 2-18:1) acyltransferase, ER membrane, encoded by LRO1.
- diglyceride (1-16:1, 2-18:1) + phosphatidylcholine (1-18:1, 2-16:1) <-> triglyceride (1-16:1, 2-18:1, 3-16:1) + 1-acylglycerophosphocholine (18:1) in the cytoplasm. PC (1-18:1, 2-16:1) diacylglycerol (1-16:1, 2-18:1) acyltransferase, ER membrane, encoded by LRO1.
- diglyceride (1-16:1, 2-18:1) + phosphatidylcholine (1-18:1, 2-18:1) <-> triglyceride (1-16:1, 2-18:1, 3-18:1) + 1-acylglycerophosphocholine (18:1) in the cytoplasm. PC (1-18:1, 2-18:1) diacylglycerol (1-16:1, 2-18:1) acyltransferase, ER membrane, encoded by LRO1.
- diglyceride (1-16:1, 2-18:1) + phosphatidylethanolamine (1-16:0, 2-18:1) <-> triglyceride (1-16:1, 2-18:1, 3-18:1) + 1-acylglycerophosphoethanolamine (16:0) in the cytoplasm. PE (1-16:0, 2-18:1) diacylglycerol (1-16:1, 2-18:1) acyltransferase, ER membrane, encoded by LRO1.
- diglyceride (1-16:1, 2-18:1) + phosphatidylethanolamine (1-16:1, 2-18:1) <-> triglyceride (1-16:1, 2-18:1, 3-18:1) + 1-acylglycerophosphoethanolamine (16:1) in the cytoplasm. PE (1-16:1, 2-18:1) diacylglycerol (1-16:1, 2-18:1) acyltransferase, ER membrane, encoded by LRO1.
- diglyceride (1-16:1, 2-18:1) + phosphatidylethanolamine (1-18:0, 2-18:1) <-> triglyceride (1-16:1, 2-18:1, 3-18:1) + 1-acylglycerophosphoethanolamine (18:0) in the cytoplasm. PE (1-18:0, 2-18:1) diacylglycerol (1-16:1, 2-18:1) acyltransferase, ER membrane, encoded by LRO1.
- diglyceride (1-16:1, 2-18:1) + phosphatidylethanolamine (1-18:1, 2-18:1) <-> triglyceride (1-16:1, 2-18:1, 3-18:1) + 1-acylglycerophosphoethanolamine (18:1) in the cytoplasm. PE (1-18:1, 2-18:1) diacylglycerol (1-16:1, 2-18:1) acyltransferase, ER membrane, encoded by LRO1.
- diglyceride (1-16:1, 2-18:1) + phosphatidylcholine (1-16:0, 2-18:1) <-> triglyceride (1-16:1, 2-18:1, 3-18:1) + 1-acylglycerophosphocholine (16:0) in the cytoplasm. PC (1-16:0, 2-18:1) diacylglycerol (1-16:1, 2-18:1) acyltransferase, ER membrane, encoded by LRO1.
- diglyceride (1-16:1, 2-18:1) + phosphatidylcholine (1-16:1, 2-18:1) <-> triglyceride (1-16:1, 2-18:1, 3-18:1) + 1-acylglycerophosphocholine (16:1) in the cytoplasm. PC (1-16:1, 2-18:1) diacylglycerol (1-16:1, 2-18:1) acyltransferase, ER membrane, encoded by LRO1.
- diglyceride (1-16:1, 2-18:1) + phosphatidylcholine (1-18:0, 2-18:1) <-> triglyceride (1-16:1, 2-18:1, 3-18:1) + 1-acylglycerophosphocholine (18:0) in the cytoplasm. PC (1-18:0, 2-18:1) diacylglycerol (1-16:1, 2-18:1) acyltransferase, ER membrane, encoded by LRO1.
- diglyceride (1-18:0, 2-18:1) + phosphatidylcholine (1-18:0, 2-16:1) <-> triglyceride (1-18:0, 2-18:1, 3-16:1) + 1-acylglycerophosphocholine (18:0) in the cytoplasm. PC (1-18:0, 2-16:1) diacylglycerol (1-18:0, 2-18:1) acyltransferase, ER membrane, encoded by LRO1.
- diglyceride (1-18:0, 2-18:1) + phosphatidylethanolamine (1-16:0, 2-16:1) <-> triglyceride (1-18:0, 2-18:1, 3-16:1) + 1-acylglycerophosphoethanolamine (16:0) in the cytoplasm. PE (1-16:0, 2-16:1) diacylglycerol (1-18:0, 2-18:1) acyltransferase, ER membrane, encoded by LRO1.
- diglyceride (1-18:0, 2-18:1) + phosphatidylethanolamine (1-16:1, 2-16:1) <-> triglyceride (1-18:0, 2-18:1, 3-16:1) + 1-acylglycerophosphoethanolamine (16:1) in the cytoplasm. PE (1-16:1, 2-16:1) diacylglycerol (1-18:0, 2-18:1) acyltransferase, ER membrane, encoded by LRO1.
- diglyceride (1-18:0, 2-18:1) + phosphatidylethanolamine (1-18:0, 2-16:1) <-> triglyceride (1-18:0, 2-18:1, 3-16:1) + 1-acylglycerophosphoethanolamine (18:0) in the cytoplasm. PE (1-18:0, 2-16:1) diacylglycerol (1-18:0, 2-18:1) acyltransferase, ER membrane, encoded by LRO1.
- diglyceride (1-18:0, 2-18:1) + phosphatidylethanolamine (1-18:1, 2-16:1) <-> triglyceride (1-18:0, 2-18:1, 3-16:1) + 1-acylglycerophosphoethanolamine (18:1) in the cytoplasm. PE (1-18:1, 2-16:1) diacylglycerol (1-18:0, 2-18:1) acyltransferase, ER membrane, encoded by LRO1.
- diglyceride (1-18:0, 2-18:1) + phosphatidylcholine (1-16:0, 2-16:1) <-> triglyceride (1-18:0, 2-18:1, 3-16:1) + 1-acylglycerophosphocholine (16:0) in the cytoplasm. PC (1-16:0, 2-16:1) diacylglycerol (1-18:0, 2-18:1) acyltransferase, ER membrane, encoded by LRO1.
- diglyceride (1-18:0, 2-18:1) + phosphatidylcholine (1-16:1, 2-16:1) <-> triglyceride (1-18:0, 2-18:1, 3-16:1) + 1-acylglycerophosphocholine (16:1) in the cytoplasm. PC (1-16:1, 2-16:1) diacylglycerol (1-18:0, 2-18:1) acyltransferase, ER membrane, encoded by LRO1.
- diglyceride (1-18:0, 2-18:1) + phosphatidylcholine (1-18:1, 2-16:1) <-> triglyceride (1-18:0, 2-18:1, 3-16:1) + 1-acylglycerophosphocholine (18:1) in the cytoplasm. PC (1-18:1, 2-16:1) diacylglycerol (1-18:0, 2-18:1) acyltransferase, ER membrane, encoded by LRO1.
- diglyceride (1-18:0, 2-18:1) + phosphatidylcholine (1-18:1, 2-18:1) <-> triglyceride (1-18:0, 2-18:1, 3-18:1) + 1-acylglycerophosphocholine (18:1) in the cytoplasm. PC (1-18:1, 2-18:1) diacylglycerol (1-18:0, 2-18:1) acyltransferase, ER membrane, encoded by LRO1.
- diglyceride (1-18:0, 2-18:1) + phosphatidylethanolamine (1-16:0, 2-18:1) <-> triglyceride (1-18:0, 2-18:1, 3-18:1) + 1-acylglycerophosphoethanolamine (16:0) in the cytoplasm. PE (1-16:0, 2-18:1) diacylglycerol (1-18:0, 2-18:1) acyltransferase, ER membrane, encoded by LRO1.
- diglyceride (1-18:0, 2-18:1) + phosphatidylethanolamine (1-16:1, 2-18:1) <-> triglyceride (1-18:0, 2-18:1, 3-18:1) + 1-acylglycerophosphoethanolamine (16:1) in the cytoplasm. PE (1-16:1, 2-18:1) diacylglycerol (1-18:0, 2-18:1) acyltransferase, ER membrane, encoded by LRO1.
- diglyceride (1-18:0, 2-18:1) + phosphatidylethanolamine (1-18:0, 2-18:1) <-> triglyceride (1-18:0, 2-18:1, 3-18:1) + 1-acylglycerophosphoethanolamine (18:0) in the cytoplasm. PE (1-18:0, 2-18:1) diacylglycerol (1-18:0, 2-18:1) acyltransferase, ER membrane, encoded by LRO1.
- diglyceride (1-18:0, 2-18:1) + phosphatidylethanolamine (1-18:1, 2-18:1) <-> triglyceride (1-18:0, 2-18:1, 3-18:1) + 1-acylglycerophosphoethanolamine (18:1) in the cytoplasm. PE (1-18:1, 2-18:1) diacylglycerol (1-18:0, 2-18:1) acyltransferase, ER membrane, encoded by LRO1.
- diglyceride (1-18:0, 2-18:1) + phosphatidylcholine (1-16:0, 2-18:1) <-> triglyceride (1-18:0, 2-18:1, 3-18:1) + 1-acylglycerophosphocholine (16:0) in the cytoplasm. PC (1-16:0, 2-18:1) diacylglycerol (1-18:0, 2-18:1) acyltransferase, ER membrane, encoded by LRO1.
- diglyceride (1-18:0, 2-18:1) + phosphatidylcholine (1-16:1, 2-18:1) <-> triglyceride (1-18:0, 2-18:1, 3-18:1) + 1-acylglycerophosphocholine (16:1) in the cytoplasm. PC (1-16:1, 2-18:1) diacylglycerol (1-18:0, 2-18:1) acyltransferase, ER membrane, encoded by LRO1.
- diglyceride (1-18:0, 2-18:1) + phosphatidylcholine (1-18:0, 2-18:1) <-> triglyceride (1-18:0, 2-18:1, 3-18:1) + 1-acylglycerophosphocholine (18:0) in the cytoplasm. PC (1-18:0, 2-18:1) diacylglycerol (1-18:0, 2-18:1) acyltransferase, ER membrane, encoded by LRO1.
- diglyceride (1-18:1, 2-18:1) + phosphatidylcholine (1-18:0, 2-16:1) <-> triglyceride (1-18:1, 2-18:1, 3-16:1) + 1-acylglycerophosphocholine (18:0) in the cytoplasm. PC (1-18:0, 2-16:1) diacylglycerol (1-18:1, 2-18:1) acyltransferase, ER membrane, encoded by LRO1.
- diglyceride (1-18:1, 2-18:1) + phosphatidylethanolamine (1-16:0, 2-16:1) <-> triglyceride (1-18:1, 2-18:1, 3-16:1) + 1-acylglycerophosphoethanolamine (16:0) in the cytoplasm. PE (1-16:0, 2-16:1) diacylglycerol (1-18:1, 2-18:1) acyltransferase, ER membrane, encoded by LRO1.
- diglyceride (1-18:1, 2-18:1) + phosphatidylethanolamine (1-16:1, 2-16:1) <-> triglyceride (1-18:1, 2-18:1, 3-16:1) + 1-acylglycerophosphoethanolamine (16:1) in the cytoplasm. PE (1-16:1, 2-16:1) diacylglycerol (1-18:1, 2-18:1) acyltransferase, ER membrane, encoded by LRO1.